Membrane bioenergetics in an organism or community that the file does not name
Subsystem of SRR9220787.asm1 (Gibbons-Lab/2021_microbiome_course_data), a genome-scale metabolic model of an organism or community that the file does not name. It holds 5 reactions and 17 genes.
The model file names no subsystems; reactions are grouped by the subsystem or pathway that their identifiers have in BiGG, VMH, KEGG or MetaCyc, so a group may be only a fragment of its pathway.

- 2 H+ [cytosol] + Menaquinol 7 [cytosol] + 0.5 O2 [cytosol] → H2O [cytosol] + 2 H+ [extracellular space] + Menaquinone 7 [cytosol]. Menaquinol oxidase  71 protons, encoded by (k141_111_40 and k141_111_41) or (k141_170_68 and k141_170_69) or (k141_111_41 and k141_41_58 and k141_70_45 and k141_70_46). MetaNetX MNXR97037.
- 4 H+ [cytosol] + Menaquinol 7 [cytosol] + 0.5 O2 [cytosol] → H2O [cytosol] + 4 H+ [extracellular space] + Menaquinone 7 [cytosol]. Menauinol oxidase  72 protons, encoded by k141_170_67 and k141_170_68 and k141_170_69. MetaNetX MNXR97038.
- FMN C17H19N4O9P + H+ + NADPH → Flavin mononucleotide reduced C17H21N4O9P + NADP+ in the cytosol. FMN reductase  NADPH dependent, encoded by k141_70_81. MetaNetX MNXR99608.
- Farnesyl diphosphate + H2O + Protoheme → Heme O C49H56FeN4O5 + Diphosphate in the cytosol. Heme O synthase (EC 2.5.1.-), encoded by k141_170_71. Rhea 28070, 28071; KEGG R07411; MetaNetX MNXR100596.
- 2 H+ [cytosol] + Menaquinol 7 [cytosol] + Nitrate [cytosol] → H2O [cytosol] + 2 H+ [extracellular space] + Menaquinone 7 [cytosol] + Nitrite [cytosol]. Nitrate reductase, encoded by k141_59_118 or (k141_59_118 and k141_75_194) or (k141_162_44 and k141_162_47 and k141_20_12) or (k141_162_45 and k141_162_46 and k141_162_47). MetaNetX MNXR102059.